A KEGG organism pathway
Organism: Sphingomonas sp. CL5.1 (Prokaryotes > Bacteria > Alphaproteobacteria > Sphingomonas)
Derived from the reference map by orthology, which does not show that the pathway is active here.

## Genes
* mutS (F9288_02650): (Genbank) DNA mismatch repair protein MutS [K03555]
* mutL (F9288_14265): (Genbank) DNA mismatch repair endonuclease MutL [K03572]
* F9288_14790: UvrD-helicase domain-containing protein [K03657; EC 5.6.2.4]
* F9288_15020: hypothetical protein [K01141; EC 3.1.11.1]
* F9288_20610: exodeoxyribonuclease VII large subunit [K03601; EC 3.1.11.6]
* F9288_00050: exodeoxyribonuclease VII small subunit [K03602; EC 3.1.11.6]
* F9288_18170: 3'-5' exonuclease [K10857; EC 3.1.11.-]
* recJ (F9288_15235): (Genbank) single-stranded-DNA-specific exonuclease RecJ [K07462; EC 3.1.-.-]
* ssb (F9288_05375): (Genbank) single-stranded DNA-binding protein [K03111]
* F9288_21565: single-stranded DNA-binding protein [K03111]
* F9288_21620: single-stranded DNA-binding protein [K03111]
* dnaE (F9288_16470): (Genbank) DNA polymerase III subunit alpha [K02337; EC 2.7.7.7]
* F9288_03545: DNA polymerase III subunit beta [K02338; EC 2.7.7.7]
* F9288_15505: DNA polymerase III subunit gamma/tau [K02343; EC 2.7.7.7]
* F9288_05140: DNA polymerase III subunit delta [K02340; EC 2.7.7.7]
* F9288_15940: AAA family ATPase [K02341; EC 2.7.7.7]
* dnaQ (F9288_05235): (Genbank) DNA polymerase III subunit epsilon [K02342; EC 2.7.7.7]
* F9288_11205: DNA polymerase III subunit epsilon [K02342; EC 2.7.7.7]
* F9288_16015: DNA polymerase III subunit chi [K02339; EC 2.7.7.7]
* ligA (F9288_19025): (Genbank) NAD-dependent DNA ligase LigA [K01972; EC 6.5.1.2]

This pathway is Mismatch repair - Sphingomonas sp. CL5.1.
KEGG pathway spcl03430
Class: Genetic Information Processing > Replication and repair
